One subsystem of AGORA2 Escherichia coli O104 H4 str LB226692, a genome-scale metabolic model of Escherichia coli O104 H4 str LB226692, version 2.01: 14 reactions and 14 genes.

1. 3,4-Dihydroxy-2-butanone-4-phosphate synthase, EC 4.1.99.12
   D-ribulose 5-phosphate(2-) => 3,4-dihydroxy-2-butanone 4-phosphate + Formate + H+  (cytosol)
   Genes: 1040638.5.3499_6.peg
   MetaNetX MNXR26412

2. riboflavin synthase, EC 2.5.1.9
   4-(1-D-Ribitylamino)-5-aminouracil + 3,4-dihydroxy-2-butanone 4-phosphate => 6,7-Dimethyl-8-(1-D-ribityl)lumazine + 2 H2O + phosphate  (cytosol)
   Genes: 1040638.5.453_8.peg
   MetaNetX MNXR82301

3. riboflavin synthase, EC 2.5.1.9
   2 6,7-Dimethyl-8-(1-D-ribityl)lumazine => 4-(1-D-Ribitylamino)-5-aminouracil + Riboflavin  (cytosol)
   Genes: 1040638.5.1850_10.peg
   MetaNetX MNXR84099

4. Riboflavin Kinase, EC 2.7.1.26
   ATP + Riboflavin => ADP + FMN + H+  (cytosol)
   Genes: 1040638.5.23_19_17.peg
   KEGG R00549; MetaNetX MNXR103429

5. FMN Adenylyltransferase, EC 2.7.7.2
   ATP + FMN + H+ => FAD + Diphosphate  (cytosol)
   Genes: 1040638.5.23_19_17.peg
   Rhea 17240; KEGG R00161; MetaNetX MNXR95501

6. FMN reductase, EC 1.5.1.29
   FMN + H+ + NADH => Reduced FMN + NAD+  (cytosol)
   Genes: Escherichia_coli_O104_H4_str_LB226692__.RAST.CDS.4921
   MetaNetX MNXR69003

7. diaminohydroxyphosphoribosylaminopryrimidine deaminase (25drapp), EC 3.5.4.26
   2,5-Diamino-6-(ribosylamino)-4-(3H)-pyrimidinone 5-phosphate + H2O + H+ => 5-Amino-6-(5-phosphoribosylamino)uracil + Ammonium  (cytosol)
   Genes: 1040638.5."451_2_5.peg or 1040638.5.452_2_5".peg

8. 5-amino-6-(5-phosphoribosylamino)uracil reductase, EC 1.1.1.193
   5-Amino-6-(5-phosphoribosylamino)uracil + H+ + NADPH => 5-Amino-6-(5-phosphoribitylamino)uracil + NADP+  (cytosol)
   Genes: 1040638.5."451_2_5.peg or 1040638.5.452_2_5".peg
   MetaNetX MNXR745

9. pyrimidine phosphatase, EC 3.1.3.-
   5-Amino-6-(5-phosphoribitylamino)uracil + H2O => 4-(1-D-Ribitylamino)-5-aminouracil + phosphate  (cytosol)
   MetaNetX MNXR4352

10. Ferroxidase, EC 1.16.3.1
   4 Fe2+ + 4 H+ + O2 => 4 Fe3+ + 2 H2O  (cytosol)
   Genes: Escherichia_coli_O104_H4_str_LB226692__.RAST.CDS.5053
   MetaNetX MNXR2250

11. GTP cyclohydrolase II, EC 3.5.4.25
   GTP + 3 H2O => 2,5-Diamino-6-hydroxy-4-(5-phosphoribosylamino)-pyrimidine + Formate + 2 H+ + Diphosphate  (cytosol)
   Genes: 1040638.5.1483.peg
   MetaNetX MNXR2835

12. diaminohydroxyphosphoribosylaminopyrimidine deaminase, EC 3.5.4.26
   2,5-Diamino-6-hydroxy-4-(5-phosphoribosylamino)-pyrimidine + H2O + H+ => 5-Amino-6-(5-phosphoribosylamino)uracil + Ammonium  (cytosol)
   Genes: Escherichia_coli_O104_H4_str_LB226692__.RAST.CDS.206 and Escherichia_coli_O104_H4_str_LB226692__.RAST.CDS.206
   MetaNetX MNXR82287

13. GTP diphosphokinase, EC 2.7.6.5
   ATP + GTP => AMP + Guanosine 3-diphosphate 5-triphosphate + H+  (cytosol)
   Genes: Escherichia_coli_O104_H4_str_LB226692__.RAST.CDS.2616 or Escherichia_coli_O104_H4_str_LB226692__.RAST.CDS.1569
   MetaNetX MNXR69192

14. 5-Nucleotidase (dTMP), EC 3.1.3.35, 3.1.3.5, 3.1.3.89
   H2O + NMN => phosphate + N-Ribosylnicotinamide  (cytosol)
   Genes: Escherichia_coli_O104_H4_str_LB226692__.RAST.CDS.135 or Escherichia_coli_O104_H4_str_LB226692__.RAST.CDS.1080
   MetaNetX MNXR15016

Genes: 1040638.5."451_2_5.peg, 1040638.5.452_2_5".peg, 1040638.5.3499_6.peg, Escherichia_coli_O104_H4_str_LB226692__.RAST.CDS.206, Escherichia_coli_O104_H4_str_LB226692__.RAST.CDS.5053, 1040638.5.23_19_17.peg, Escherichia_coli_O104_H4_str_LB226692__.RAST.CDS.4921, 1040638.5.1483.peg, Escherichia_coli_O104_H4_str_LB226692__.RAST.CDS.2616, Escherichia_coli_O104_H4_str_LB226692__.RAST.CDS.1569, Escherichia_coli_O104_H4_str_LB226692__.RAST.CDS.135, Escherichia_coli_O104_H4_str_LB226692__.RAST.CDS.1080, 1040638.5.453_8.peg, 1040638.5.1850_10.peg

Subsystem: Vitamin B2 metabolism